Path2Models BMID000000142802: Aminobenzoate degradation
Organism: Listeria monocytogenes SLCC5850
3 reactions and 4 genes.
The model assigns no subsystems; reactions are grouped by the KEGG pathway of their KEGG reaction, so a group may be only a fragment of its pathway. Arrows are two-way because the pipeline did not curate directions.

1. Benzoyl phosphate phosphohydrolase, EC 3.6.1.7
   H2O + Benzoyl phosphate ⇌ 2 H(+) + benzoate + phosphate  (intracellular)
   Genes: LMOSLCC5850_1440
   KEGG R01421

2. Acylamide aminohydrolase, EC 3.5.1.13, 3.5.1.4, 3.5.5.1
   H2O + benzamide ⇌ NH4(+) + benzoate  (intracellular)
   Genes: LMOSLCC5850_0847 or LMOSLCC5850_2614
   KEGG R05590

3. R07833, EC 2.3.1.-
   CoA + 3-hydroxy-5- oxohexanoyl-CoA ⇌ acetyl-CoA(4-) + (S)-3-hydroxybutanoyl-CoA(4-)  (intracellular)
   Genes: LMOSLCC5850_0433
   KEGG R07833